One subsystem of SRR9220513.asm1 (Gibbons-Lab/2021_microbiome_course_data), a genome-scale metabolic model of an organism or community that the file does not name: 5 reactions and 6 genes.
The model file names no subsystems; reactions are grouped by the subsystem or pathway that their identifiers have in BiGG, VMH, KEGG or MetaCyc, so a group may be only a fragment of its pathway.

1. Salicin 6-phosphate glucohydrolase
   H2O + Salicin 6-phosphate <-> 2-(Hydroxymethyl)phenol + Beta D glucose 6 phosphate  (cytosol)
   Genes: k141_22_15

2. Acetolactate synthase, EC 2.2.1.6
   H+ + Pyruvate + Thiamine diphosphate -> CO2 + Hydroxy ethyl Thiamin diphosphate  (cytosol)
   Genes: k141_198_55 and k141_198_56

3. Glyceraldehyde-3-phosphate dehydrogenase
   Glyceraldehyde 3-phosphate + NAD+ + Phosphate -> 3-Phospho-D-glyceroyl phosphate + NADH + H+  (cytosol)
   Genes: k141_116_13

4. Phosphofructokinase (s7p)
   ATP + Sedoheptulose 7-phosphate -> ADP + Sedoheptulose 1,7-bisphosphate + H+  (cytosol)
   Genes: k141_29_2

5. Pyruvate:menaquinone oxidoreductase
   H2O + Menaquinone 7 + Pyruvate -> Acetate + CO2 + Menaquinol 7  (cytosol)
   Genes: k141_139_5

Subsystem: Energy Production and Conversion